Sulfur metabolism in an organism or community that the file does not name
Subsystem of Automatically generated from KEGG database (SysBioChalmers/RAVEN), a genome-scale metabolic model of an organism or community that the file does not name. It holds 70 reactions.

1. trithionate,NAD+ oxidoreductase (R00295), EC 1.8.1.22
   2 H2O + NAD + H2O + Trithionate ⇌ NADH + H+ + 3 Sulfite

2. acetyl-CoA:L-serine O-acetyltransferase (R00586), EC 2.3.1.30
   Acetyl-CoA + L-Serine ⇌ CoA + O-Acetyl-L-serine

3. O3-acetyl-L-serine:hydrogen-sulfide 2-amino-2-carboxyethyltransferase; (R00897), EC 2.5.1.47, 2.5.1.65
   H2S + O-Acetyl-L-serine ⇌ Acetate + L-Cysteine

4. S-adenosyl-L-methionine:L-methionine S-methyltransferase (R00649), EC 2.1.1.12
   S-Adenosyl-L-methionine + L-Methionine ⇌ S-Adenosyl-homocysteine + S-Methyl-L-methionine

5. S-adenosyl-L-methionine:methanethiol S-methyltransferase (R11546), EC 2.1.1.334
   S-Adenosyl-L-methionine + MTTL ⇌ S-Adenosyl-homocysteine + Methyl sulfide

6. S-adenosyl-L-methionine:(2R)-2-hydroxy-4-(methylsulfanyl)butanoate S-methyltransferase (R12666), EC 2.1.1.373
   S-Adenosyl-L-methionine + C22315 ⇌ S-Adenosyl-homocysteine + C22316

7. R13447
   C22316 ⇌ DMSP
   Note: Incomplete reaction

8. S,S-dimethyl-beta-propiothetin dimethyl-sulfide-lyase (R02574), EC 4.4.1.3
   DMSP ⇌ Acrylate + Methyl sulfide

9. R13454
   Acrylate ⇌ Acrylyl-CoA
   Note: Incomplete reaction

10. R13453
   ATP + CoA + DMSP ⇌ ADP + Phosphate + Methyl sulfide + Acrylyl-CoA

11. dimethyl sulfide:ferricytochrome-c2 oxidoreductase (R09500), EC 1.8.2.4
   H2O + Methyl sulfide + 2 Ferricytochrome c2 ⇌ 2 H+ + 2 Ferrocytochrome c2 + DMSO

12. dimethylsulfone reductase (R09498), EC 1.8.1.17
   H2O + NAD + DMSO ⇌ NADH + H+ + Dimethyl sulfone

13. R10203, EC 1.14.14.35
   2 O2 + 2 FMNH2 + Dimethyl sulfone ⇌ 2 H2O + 2 FMN + Formaldehyde + methanesulfonate

14. methanesulfonate,FMNH2:oxygen oxidoreductase (R10206), EC 1.14.14.5, 1.14.14.34
   O2 + FMNH2 + methanesulfonate ⇌ H2O + FMN + Formaldehyde + Sulfite

15. methanethiol:oxygen oxidoreductase (R01851), EC 1.8.3.4
   H2O + O2 + MTTL ⇌ H2O2 + Formaldehyde + H2S

16. methanesulfonate,NADH:oxygen oxidoreductase (R09513), EC 1.14.13.111
   NADH + O2 + H+ + methanesulfonate ⇌ H2O + NAD + Formaldehyde + Sulfite

17. dimethyl sulfide,NADH:oxygen oxidoreductase (R09786), EC 1.14.13.131
   NADH + O2 + H+ + Methyl sulfide ⇌ H2O + NAD + Formaldehyde + MTTL

18. methanethiol:coenzyme M methyltransferase (R09997), EC 2.1.1.251
   MTTL + CoM ⇌ H2S + Methyl CoM

19. hydrogen-sulfide:NADP+ oxidoreductase (R00858), EC 1.8.1.2
   3 H2O + 3 NADP + H2S ⇌ 3 NADPH + 3 H+ + Sulfite

20. sulfite:ferricytochrome-c oxidoreductase (R00528), EC 1.8.2.1
   H2O + Sulfite + 2 Cytochrome c3+ ⇌ Sulfate + 2 H+ + 2 Cytochrome c2+

21. 3'-phosphoadenylyl-sulfate sulfohydrolase; (R00507), EC 3.6.2.2
   H2O + 3-phosphoadenylylsulfate ⇌ Adenosine 3-5-bisphosphate + Sulfate

22. adenosine 3',5'-bisphosphate,sulfite:oxidized-thioredoxin oxidoreductase (3'-phosphoadenosine-5'-phosphosulfate -forming) (R02021), EC 1.8.4.8
   3-phosphoadenylylsulfate + trdrd ⇌ Adenosine 3-5-bisphosphate + Sulfite + trdox

23. sulfite:oxygen oxidoreductase (R00533), EC 1.8.3.1
   H2O + O2 + Sulfite ⇌ H2O2 + Sulfate

24. ATP:sulfate adenylyltransferase (R00529), EC 2.7.7.4
   ATP + Sulfate ⇌ PPi + APS

25. 3'-phospho-5'-adenylyl sulfate 3'-phosphohydrolase (R00508), EC 3.1.3.7
   H2O + 3-phosphoadenylylsulfate ⇌ Phosphate + APS

26. ATP:adenylylsulfate 3'-phosphotransferase (R00509), EC 2.7.1.25
   ATP + APS ⇌ ADP + 3-phosphoadenylylsulfate

27. ADP:sulfate adenylyltransferase (R00530), EC 2.7.7.5
   ADP + Sulfate ⇌ Phosphate + APS

28. adenylylsulfate sulfohydrolase (R00531), EC 3.6.2.1
   H2O + APS ⇌ AMP + Sulfate

29. trithionate thiosulfohydrolase (R01930), EC 3.12.1.1
   H2O + Trithionate ⇌ Sulfate + H2S2O3

30. R10151
   5 H2O + 8 Cytochrome c3+ + H2S2O3 ⇌ 2 Sulfate + 10 H+ + 8 Cytochrome c2+

31. sulfite:quinone oxidoreductase (R11487), EC 1.8.5.6
   H2O + Sulfite + C15602 ⇌ Sulfate + Reduced quinone

32. R13400, EC 3.12.1.-
   H2O + Tetrathionate ⇌ Sulfate + H+ + S + H2S2O3

33. donor:sulfur oxidoreductase (R03533)
   AH2 + S ⇌ A + H2S

34. 3-(methylsulfanyl)propanoyl-CoA:acceptor 2-oxidoreductase (R11130), EC 1.3.99.41
   A + C20870 ⇌ AH2 + C20955

35. 3-(methylthio)acryloyl-CoA hydratase (R10936), EC 4.2.1.155
   2 H2O + C20955 ⇌ CoA + CO2 + Acetaldehyde + MTTL

36. hydrogen-sulfide:ferredoxin oxidoreductase (R00859), EC 1.8.7.1
   3 H2O + 6 Oxidizedferredoxin + H2S ⇌ 6 H+ + Sulfite + 6 Reducedferredoxin

37. [DsrC protein]-trisulfide,NAD+ oxidoreductase (sulfite-forming) (R00861), EC 1.8.1.22
   3 H2O + NAD + C22834 ⇌ NADH + H+ + Sulfite + Protein dithiol

38. thiosulfate:cyanide sulfurtranserase (R01931), EC 2.8.1.1
   HCN + H2S2O3 ⇌ Sulfite + Thiocyanate

39. taurine,2-oxoglutarate:O2 oxidoreductase (sulfite-forming) (R05320), EC 1.14.11.17
   O2 + 2-Oxoglutarate + Taurine ⇌ CO2 + Succinate + Sulfite + Aminoacetaldehyde

40. O4-succinyl-L-homoserine:hydrogen sulfide S-(3-amino-3-carboxypropyl)transferase; (R01288), EC 2.5.1.48, 2.5.1.-
   H2S + O-Succinyl-L-homoserine ⇌ Succinate + Homocysteine

41. L-homocysteine hydrogen-sulfide-lyase (deaminating; 2-oxobutanoate-forming) (R01283), EC 4.4.1.2
   H2O + Homocysteine ⇌ NH3 + 2-Oxobutyrate + H2S

42. sulfur:oxygen oxidoreductase (hydrogen-sulfide- and sulfite-forming) (R07365), EC 1.13.11.55
   4 H2O + O2 + 4 S ⇌ 2 Sulfite + 2 H2S

43. AMP,sulfite:glutathione-disulfide oxidoreductase (adenosine-5'-phosphosulfate-forming) (R05717), EC 1.8.4.9
   AMP + Sulfite + Oxidized glutathione ⇌ 2 GSH + APS

44. S-sulfanylglutathione:oxygen oxidoreductase (R08678), EC 1.13.11.18
   H2O + O2 + S-Sulfanylglutathione ⇌ GSH + Sulfite

45. sulfide:glutathione,quinone oxidoreductase (R11929), EC 1.8.5.8
   GSH + H2S + C15602 ⇌ Reduced quinone + S-Sulfanylglutathione

46. AMP,sulfite:acceptor oxidoreductase (adenosine-5'-phosphosulfate-forming) (R08553), EC 1.8.99.2
   FAD + AMP + Sulfite ⇌ APS + FADH2

47. sulfite reductase (NADH) (R10146)
   3 NADH + 3 H+ + Sulfite ⇌ 3 H2O + 3 NAD + H2S

48. hydrogen-sulfide:flavocytochrome c oxidoreductase (R09499), EC 1.8.2.3
   2 Cytochrome c3+ + H2S ⇌ 2 H+ + S + 2 Cytochrome c2+

49. hydrogen sulfide:NAD+ oxidoreductase (CoA-dependent) (R10419), EC 1.8.1.18
   NAD + H2S ⇌ NADH + H+ + S

50. hydrogen sulfide:NADP+ oxidoreductase (CoA-dependent) (R10438), EC 1.8.1.18
   NADP + H2S ⇌ NADPH + H+ + S

51. thiosulfate:ferricytochrome-c oxidoreductase (R00029), EC 1.8.2.2
   2 Cytochrome c3+ + 2 H2S2O3 ⇌ 2 Cytochrome c2+ + Tetrathionate

52. thiosulfate:6-decylubiquinone oxidoreductase (R07177), EC 1.8.5.2
   2 H2S2O3 + Decylubiquinone ⇌ Tetrathionate + Decylubiquinol

53. R10150
   Tetrathionate + 2 e- ⇌ 2 H2S2O3

54. R10149, EC 1.8.5.5
   H2S2O3 + Menaquinol ⇌ Sulfite + H2S + mql7

55. hydrogen sulfide:[DsrC protein]-dithiol oxidoreductase (trisulfide-forming) (R13227), EC 1.8.5.10
   H2S + 2 Chinone + Protein dithiol ⇌ 2 Quinol + C22834

56. H2:polysulfide oxidoreductase (R10390), EC 1.12.98.4
   H2 + (Sulfide)n [nucleus] ⇌ H2S + (Sulfide)n
   Note: With undefined stoichiometry reaction

57. dimethyl sulfide:menaquinone oxidoreductase (R09501), EC 1.8.5.3
   H2O + Methyl sulfide + mql7 ⇌ Menaquinol + DMSO

58. R13452
   H2O + DMSP ⇌ Methyl sulfide + Hydracrylic acid

59. R13455
   Acrylyl-CoA ⇌ Hydracrylic acid
   Note: Incomplete reaction

60. R13556, EC 1.3.-.-
   Acrylate ⇌ Propionate
   Note: Incomplete reaction

61. S,S-dimethyl-beta-propiothetin:tetrahydrofolate S-methyltransferase (R10333), EC 2.1.1.269
   Tetrahydrofolate + DMSP ⇌ 5-Methyltetrahydrofolate + 3-(methylthio)propionate

62. 3-(methylthio)propanoate:CoA ligase (AMP-forming) (R10820), EC 6.2.1.44
   ATP + CoA + 3-(methylthio)propionate ⇌ PPi + AMP + C20870

63. R13451
   C23002 ⇌ DMSP
   Note: Incomplete reaction

64. R13449
   S-Methyl-L-methionine ⇌ C23001
   Note: Incomplete reaction

65. R13450
   C23001 ⇌ C23002
   Note: Incomplete reaction

66. succinyl-CoA:L-homoserine O-succinyltransferase (R01777), EC 2.3.1.46
   Succinyl-CoA + L-Homoserine ⇌ CoA + O-Succinyl-L-homoserine

67. alkanesulfonate,reduced-FMN:oxygen oxidoreductase (R07210), EC 1.14.14.5
   O2 + FMNH2 + Alkanesulfonate → H2O + FMN + RCHO + Sulfite

68. R13446, EC 1.1.1.-
   NADP + C22315 ⇌ NADPH + H+ + 4-methylthio 2-oxobutyrate

69. R13448
   L-Methionine ⇌ 4-methylthio 2-oxobutyrate
   Note: Incomplete reaction

70. sulfide:quinone oxidoreductase (R10152), EC 1.8.5.4
   n C00283 + n C15602 ⇌ (Sulfide)n + n C15603
   Note: With undefined stoichiometry reaction